# Fatty acid metabolism - Aminobacter sp. MDW-2
KEGG pathway amiw01212
Organism: Aminobacter sp. MDW-2 (Prokaryotes > Bacteria > Alphaproteobacteria > Aminobacter)
Derived from the reference map by orthology, which does not show that the pathway is active here.
Only part of this genome's gene assignments is listed here.
Class: Pathway map

[Reactions]
Acetyl-[acyl-carrier protein] + Malonyl-[acyl-carrier protein] => Acetoacetyl-[acp]. Acetyl-[acyl-carrier protein] + Malonyl-[acyl-carrier protein] <=> Acetoacetyl-[acp] + CO2 + Acyl-carrier protein (R04355, EC 2.3.1.41). Catalysed by 3-oxoacyl-[acyl-carrier-protein] synthase I: fabB (H5P29_00060).
(3R)-3-Hydroxybutanoyl-[acyl-carrier protein] => But-2-enoyl-[acyl-carrier protein]. (3R)-3-Hydroxybutanoyl-[acyl-carrier protein] <=> But-2-enoyl-[acyl-carrier protein] + H2O (R04428, EC 4.2.1.59). Catalysed by 3-hydroxyacyl-[acyl-carrier protein] dehydratase / trans-2-decenoyl-[acyl-carrier protein] isomerase: fabA (H5P29_00055).
But-2-enoyl-[acyl-carrier protein] => Butyryl-[acp]. Butyryl-[acp] + NAD+ <=> But-2-enoyl-[acyl-carrier protein] + NADH + H+ (R04429, EC 1.3.1.9). Catalysed by enoyl-[acyl-carrier protein] reductase I: fabI (H5P29_00065), fabI (H5P29_25175).
But-2-enoyl-[acyl-carrier protein] => Butyryl-[acp]. Butyryl-[acp] + NADP+ <=> But-2-enoyl-[acyl-carrier protein] + NADPH + H+ (R04430, EC 1.3.1.10). Catalysed by enoyl-[acyl-carrier protein] reductase I: fabI.
Butyryl-[acp] + Malonyl-[acyl-carrier protein] => 3-Oxohexanoyl-[acp]. Butyryl-[acp] + Malonyl-[acyl-carrier protein] <=> 3-Oxohexanoyl-[acp] + CO2 + Acyl-carrier protein (R04952, EC 2.3.1.41). Catalysed by 3-oxoacyl-[acyl-carrier-protein] synthase I: fabB.
(3R)-3-Hydroxyhexanoyl-[acyl-carrier protein] => trans-Hex-2-enoyl-[acp]. (3R)-3-Hydroxyhexanoyl-[acyl-carrier protein] <=> trans-Hex-2-enoyl-[acp] + H2O (R04954, EC 4.2.1.59). Catalysed by 3-hydroxyacyl-[acyl-carrier protein] dehydratase / trans-2-decenoyl-[acyl-carrier protein] isomerase: fabA.
trans-Hex-2-enoyl-[acp] => Hexanoyl-[acp]. Hexanoyl-[acp] + NAD+ <=> trans-Hex-2-enoyl-[acp] + NADH + H+ (R04955, EC 1.3.1.9). Catalysed by enoyl-[acyl-carrier protein] reductase I: fabI.
trans-Hex-2-enoyl-[acp] => Hexanoyl-[acp]. Hexanoyl-[acp] + NADP+ <=> trans-Hex-2-enoyl-[acp] + NADPH + H+ (R04956, EC 1.3.1.10). Catalysed by enoyl-[acyl-carrier protein] reductase I: fabI.
Hexanoyl-[acp] + Malonyl-[acyl-carrier protein] => 3-Oxooctanoyl-[acp]. Hexanoyl-[acp] + Malonyl-[acyl-carrier protein] <=> 3-Oxooctanoyl-[acp] + CO2 + Acyl-carrier protein (R04957, EC 2.3.1.41). Catalysed by 3-oxoacyl-[acyl-carrier-protein] synthase I: fabB.
(3R)-3-Hydroxyoctanoyl-[acyl-carrier protein] => trans-Oct-2-enoyl-[acp]. (3R)-3-Hydroxyoctanoyl-[acyl-carrier protein] <=> trans-Oct-2-enoyl-[acp] + H2O (R04537, EC 4.2.1.59). Catalysed by 3-hydroxyacyl-[acyl-carrier protein] dehydratase / trans-2-decenoyl-[acyl-carrier protein] isomerase: fabA.
trans-Oct-2-enoyl-[acp] => Octanoyl-[acp]. Octanoyl-[acp] + NAD+ <=> trans-Oct-2-enoyl-[acp] + NADH + H+ (R04958, EC 1.3.1.9). Catalysed by enoyl-[acyl-carrier protein] reductase I: fabI.
trans-Oct-2-enoyl-[acp] => Octanoyl-[acp]. Octanoyl-[acp] + NADP+ <=> trans-Oct-2-enoyl-[acp] + NADPH + H+ (R04959, EC 1.3.1.10). Catalysed by enoyl-[acyl-carrier protein] reductase I: fabI.
Octanoyl-[acp] + Malonyl-[acyl-carrier protein] => 3-Oxodecanoyl-[acp]. Octanoyl-[acp] + Malonyl-[acyl-carrier protein] <=> 3-Oxodecanoyl-[acp] + CO2 + Acyl-carrier protein (R04960, EC 2.3.1.41). Catalysed by 3-oxoacyl-[acyl-carrier-protein] synthase I: fabB.
(3R)-3-Hydroxydecanoyl-[acyl-carrier protein] => trans-Dec-2-enoyl-[acp]. (3R)-3-Hydroxydecanoyl-[acyl-carrier protein] <=> trans-Dec-2-enoyl-[acp] + H2O (R04535, EC 4.2.1.59). Catalysed by 3-hydroxyacyl-[acyl-carrier protein] dehydratase / trans-2-decenoyl-[acyl-carrier protein] isomerase: fabA.
trans-Dec-2-enoyl-[acp] => Decanoyl-[acp]. Decanoyl-[acp] + NAD+ <=> trans-Dec-2-enoyl-[acp] + NADH + H+ (R04961, EC 1.3.1.9). Catalysed by enoyl-[acyl-carrier protein] reductase I: fabI.
trans-Dec-2-enoyl-[acp] => Decanoyl-[acp]. Decanoyl-[acp] + NADP+ <=> trans-Dec-2-enoyl-[acp] + NADPH + H+ (R04962, EC 1.3.1.10). Catalysed by enoyl-[acyl-carrier protein] reductase I: fabI.
Decanoyl-[acp] + Malonyl-[acyl-carrier protein] => 3-Oxododecanoyl-[acp]. Decanoyl-[acp] + Malonyl-[acyl-carrier protein] <=> 3-Oxododecanoyl-[acp] + CO2 + Acyl-carrier protein (R04963, EC 2.3.1.41). Catalysed by 3-oxoacyl-[acyl-carrier-protein] synthase I: fabB.
(3R)-3-Hydroxydodecanoyl-[acyl-carrier protein] => trans-Dodec-2-enoyl-[acp]. (3R)-3-Hydroxydodecanoyl-[acyl-carrier protein] <=> trans-Dodec-2-enoyl-[acp] + H2O (R04965, EC 4.2.1.59). Catalysed by 3-hydroxyacyl-[acyl-carrier protein] dehydratase / trans-2-decenoyl-[acyl-carrier protein] isomerase: fabA.
trans-Dodec-2-enoyl-[acp] => Dodecanoyl-[acyl-carrier protein]. Dodecanoyl-[acyl-carrier protein] + NAD+ <=> trans-Dodec-2-enoyl-[acp] + NADH + H+ (R04724, EC 1.3.1.9). Catalysed by enoyl-[acyl-carrier protein] reductase I: fabI.
trans-Dodec-2-enoyl-[acp] => Dodecanoyl-[acyl-carrier protein]. Dodecanoyl-[acyl-carrier protein] + NADP+ <=> trans-Dodec-2-enoyl-[acp] + NADPH + H+ (R04725, EC 1.3.1.10). Catalysed by enoyl-[acyl-carrier protein] reductase I: fabI.
Dodecanoyl-[acyl-carrier protein] + Malonyl-[acyl-carrier protein] => 3-Oxotetradecanoyl-[acp]. Dodecanoyl-[acyl-carrier protein] + Malonyl-[acyl-carrier protein] <=> 3-Oxotetradecanoyl-[acp] + CO2 + Acyl-carrier protein (R04726, EC 2.3.1.41). Catalysed by 3-oxoacyl-[acyl-carrier-protein] synthase I: fabB.
(3R)-3-Hydroxytetradecanoyl-[acyl-carrier protein] => trans-Tetradec-2-enoyl-[acp]. (3R)-3-Hydroxytetradecanoyl-[acyl-carrier protein] <=> trans-Tetradec-2-enoyl-[acp] + H2O (R04568, EC 4.2.1.59). Catalysed by 3-hydroxyacyl-[acyl-carrier protein] dehydratase / trans-2-decenoyl-[acyl-carrier protein] isomerase: fabA.
trans-Tetradec-2-enoyl-[acp] => Tetradecanoyl-[acp]. Tetradecanoyl-[acp] + NAD+ <=> trans-Tetradec-2-enoyl-[acp] + NADH + H+ (R04966, EC 1.3.1.9). Catalysed by enoyl-[acyl-carrier protein] reductase I: fabI.
trans-Tetradec-2-enoyl-[acp] => Tetradecanoyl-[acp]. Tetradecanoyl-[acp] + NADP+ <=> trans-Tetradec-2-enoyl-[acp] + NADPH + H+ (R04967, EC 1.3.1.10). Catalysed by enoyl-[acyl-carrier protein] reductase I: fabI.
Tetradecanoyl-[acp] + Malonyl-[acyl-carrier protein] => 3-Oxohexadecanoyl-[acp]. Tetradecanoyl-[acp] + Malonyl-[acyl-carrier protein] <=> 3-Oxohexadecanoyl-[acp] + CO2 + Acyl-carrier protein (R04968, EC 2.3.1.41). Catalysed by 3-oxoacyl-[acyl-carrier-protein] synthase I: fabB.
(3R)-3-Hydroxypalmitoyl-[acyl-carrier protein] => trans-Hexadec-2-enoyl-[acp]. (3R)-3-Hydroxypalmitoyl-[acyl-carrier protein] <=> trans-Hexadec-2-enoyl-[acp] + H2O (R04544, EC 4.2.1.59). Catalysed by 3-hydroxyacyl-[acyl-carrier protein] dehydratase / trans-2-decenoyl-[acyl-carrier protein] isomerase: fabA.
trans-Hexadec-2-enoyl-[acp] => Hexadecanoyl-[acp]. Hexadecanoyl-[acp] + NAD+ <=> trans-Hexadec-2-enoyl-[acp] + NADH + H+ (R04969, EC 1.3.1.9). Catalysed by enoyl-[acyl-carrier protein] reductase I: fabI.
trans-Hexadec-2-enoyl-[acp] => Hexadecanoyl-[acp]. Hexadecanoyl-[acp] + NADP+ <=> trans-Hexadec-2-enoyl-[acp] + NADPH + H+ (R04970, EC 1.3.1.10). Catalysed by enoyl-[acyl-carrier protein] reductase I: fabI.
Acetyl-CoA => Malonyl-CoA. ATP + Acetyl-CoA + HCO3- <=> ADP + Orthophosphate + Malonyl-CoA (R00742, EC 6.4.1.2). Catalysed by acetyl-CoA carboxylase, biotin carboxylase subunit: accC (H5P29_17150).
Hexadecanoyl-[acp] => 3-Oxostearoyl-[acp]. Hexadecanoyl-[acp] + Malonyl-[acyl-carrier protein] <=> 3-Oxostearoyl-[acp] + Acyl-carrier protein + CO2 (R07762, EC 2.3.1.41). Catalysed by 3-oxoacyl-[acyl-carrier-protein] synthase I: fabB.
(2E)-Octadecenoyl-[acp] => Octadecanoyl-[acyl-carrier protein]. (2E)-Octadecenoyl-[acp] + NADH + H+ <=> Octadecanoyl-[acyl-carrier protein] + NAD+ (R07765, EC 1.3.1.9). Catalysed by enoyl-[acyl-carrier protein] reductase I: fabI.
